One subsystem of Path2Models BMID000000142122, a genome-scale metabolic model of Desulfurococcus fermentans DSM 16532: 17 reactions and 16 genes.
The model assigns no subsystems; reactions are grouped by the KEGG pathway of their KEGG reaction, so a group may be only a fragment of its pathway. Arrows are two-way because the pipeline did not curate directions.

reaction | equation | compartment | EC | gene rule | PMID
D-fructose-1,6-bisphosphate D-glyceraldehyde-3-phosphate-lyase (glycerone-phosphate-forming) | D-fructofuranose 1,6-bisphosphate(4-) <=> D-glyceraldehyde 3-phosphate + glycerone phosphate | intracellular | 4.1.2.13 | fba [Desfe_0718] or fbp [Desfe_1349] | -
2-deoxy-D-ribose-5-phosphate acetaldehyde-lyase (D-glyceraldehyde-3-phosphate-forming) | D-glyceraldehyde 3-phosphate + acetaldehyde <=> 2-deoxy-D-ribofuranose 5-phosphate(2-) | intracellular | 4.1.2.4 | deoC [Desfe_0673] | -
R02750 | H(+) + 2-deoxy-D-ribofuranose 5-phosphate(2-) + ADP <=> ATP + Deoxyribose | intracellular | 2.7.1.15 | DESFE_RS03575 [Desfe_0717] or DESFE_RS04795 [Desfe_0968] | -
D-glyceraldehyde 3-phosphate:NADP+ oxidoreductase | H2O + NADP(+) + D-glyceraldehyde 3-phosphate <=> 2 H(+) + 3-phospho-D-glycerate + NADPH | intracellular | 1.2.1.9 | DESFE_RS02775 [Desfe_0557] or DESFE_RS03465 [Desfe_0695] or DESFE_RS05430 [Desfe_1093] | -
D-Fructose-1,6-bisphosphate 1-phosphohydrolase | H2O + D-fructofuranose 1,6-bisphosphate(4-) <=> beta-D-fructofuranose 6-phosphate(2-) + phosphate | intracellular | 3.1.3.11 | fbp [Desfe_1349] | -
alpha-D-Glucose 6-phosphate ketol-isomerase | beta-D-fructofuranose 6-phosphate(2-) <=> alpha-D-glucose 6-phosphate(2-) | intracellular | 5.3.1.9 | DESFE_RS05605 [Desfe_1128] | -
alpha-D-Glucose 6-phosphate ketol-isomerase | alpha-D-glucose 6-phosphate(2-) <=> beta-D-glucose 6-phosphate(2-) | intracellular | 5.1.3.15, 5.3.1.9 | DESFE_RS05605 [Desfe_1128] | -
D-arabino-hex-3-ulose-6-phosphate isomerase | beta-D-fructofuranose 6-phosphate(2-) <=> D-arabino-hex-3-ulose 6-phosphate(2-) | intracellular | 5.3.1.27 | hxlB [Desfe_0297] | -
D-arabino-hex-3-ulose-6-phosphate formaldehyde-lyase (D-ribulose-5-phosphate-forming) | D-ribulose 5-phosphate(2-) + formaldehyde <=> D-arabino-hex-3-ulose 6-phosphate(2-) | intracellular | 4.1.2.-, 4.1.2.43 | DESFE_RS00420 [Desfe_0079] | -
ATP:D-fructose-6-phosphate 1-phosphotransferase | H(+) + D-fructofuranose 1,6-bisphosphate(4-) + ADP <=> ATP + beta-D-fructofuranose 6-phosphate(2-) | intracellular | 2.7.1.11 | fbp [Desfe_1349] | -
ADP:D-fructose-6-phosphate 1-phosphotransferase | H(+) + AMP + D-fructofuranose 1,6-bisphosphate(4-) <=> ADP + beta-D-fructofuranose 6-phosphate(2-) | intracellular | 2.7.1.146 | fbp [Desfe_1349] | -
ATP:D-ribose-5-phosphate diphosphotransferase | H(+) + AMP + 5-phosphoribosyl diphosphate <=> ATP + D-ribose 5-phosphate | intracellular | 2.7.6.1 | prs [Desfe_0584] | -
ATP:D-ribose 5-phosphotransferase | H(+) + ADP + D-ribose 5-phosphate <=> ATP + beta-D-ribose | intracellular | 2.7.1.15 | DESFE_RS03575 [Desfe_0717] or DESFE_RS04795 [Desfe_0968] | -
D-ribose-5-phosphate aldose-ketose-isomerase | D-ribulose 5-phosphate(2-) <=> D-ribose 5-phosphate | intracellular | 5.3.1.20, 5.3.1.6 | DESFE_RS00115 [Desfe_0020] or rpiA [Desfe_0594] | -
D-Ribose 1,5-phosphomutase | alpha-D-ribose 1-phosphate(2-) <=> D-ribose 5-phosphate | intracellular | 5.4.2.2, 5.4.2.7 | glmM [Desfe_0111] | -
ATP:D-Gluconate 6-phosphotransferase | H(+) + 6-phosphonatooxy-D-gluconate + ADP <=> ATP + D-gluconate | intracellular | 2.7.1.12 | DESFE_RS06080 [Desfe_1214] | -
glyceraldehyde ferredoxin oxidoreductase | H(+) + reduced ferredoxin + D-glycerate <=> oxidized ferredoxin + H2O + D-glyceraldehyde | intracellular | 1.2.7.5 | DESFE_RS03465 [Desfe_0695] or DESFE_RS05430 [Desfe_1093] | -

Genes: fba, fbp, DESFE_RS05605, DESFE_RS03575, DESFE_RS04795, deoC, prs, DESFE_RS00115, rpiA, DESFE_RS06080, glmM, DESFE_RS03465, DESFE_RS05430, DESFE_RS00420, hxlB, DESFE_RS02775

Subsystem: Pentose phosphate pathway